Pentose and glucuronate interconversions in Salmonella enterica subsp enterica serovar Enteritidis str 648905 5 18
Subsystem of AGORA2 Salmonella enterica subsp enterica serovar Enteritidis str 648905 5 18, a genome-scale metabolic model of Salmonella enterica subsp enterica serovar Enteritidis str 648905 5 18, version 2.01. It holds 31 reactions and 55 genes.

- 2-Dehydro-3-deoxy-L-pentonate <-> glycolaldehyde + Pyruvate in the cytosol. 2-dehydro-3-deoxy-D-pentonate aldolase, encoded by WP_001198739.1.
- 2-Dehydro-3-deoxy-D-fuconate <-> (R)-lactaldehyde + Pyruvate in the cytosol. 2-Dehydro-3-deoxy-D-fuconate glycolaldehyde, encoded by WP_001198739.1.
- proton + (R)-lactaldehyde + Nicotinamide adenine dinucleotide - reduced <-> (R)-propane-1,2-diol + Nicotinamide adenine dinucleotide in the cytosol. lacaldehyde reductase (R-propane-1,2-diol forming) (EC 1.1.1.77), encoded by WP_000009264.1.
- proton + (R)-lactaldehyde + Nicotinamide adenine dinucleotide phosphate - reduced <-> (R)-propane-1,2-diol + Nicotinamide adenine dinucleotide phosphate in the cytosol. Lacaldehyde reductase (R-propane-1,2-diol forming), NADPH (EC 1.1.1.21), encoded by SEEE5518_RS28800.
- D-ribulose 5-phosphate(2-) <-> D-Arabinose 5-phosphate in the cytosol. arabinose-5-phosphate isomerase (EC 5.3.1.13), encoded by SEEE5518_RS43490 or SEEE5518_RS35620.
- D-Arabinose + ATP <-> ADP + D-Arabinose 5-phosphate + proton in the cytosol. ATP:D-arabinose 5-phosphotransferase, encoded by SEEE5518_RS37010.
- D-Altronate -> 2-Dehydro-3-deoxy-D-gluconate + Water in the cytosol. altronate hydrolase (EC 4.2.1.7), encoded by SEEE5518_RS42110.
- 2-Dehydro-3-deoxy-D-gluconate + ATP -> 2-Dehydro-3-deoxy-D-gluconate 6-phosphate + ADP + proton in the cytosol. 2-dehydro-3-deoxygluconokinase (EC 2.7.1.178, 2.7.1.45), encoded by SEEE5518_RS44890.
- 2-Dehydro-3-deoxy-D-gluconate + Nicotinamide adenine dinucleotide <-> 2,5-Diketo-3-deoxy-D-gluconate + proton + Nicotinamide adenine dinucleotide - reduced in the cytosol. 2-deoxy-D-gluconate 3-dehydrogenase, encoded by SEEE5518_RS35625 or WP_000602485.1.
- L-arabinose <-> L-Ribulose in the cytosol. L-arabinose isomerase (EC 5.3.1.4), encoded by (WP_000151703.1 or SEEE5518_RS26050) or (SEEE5518_RS28640 or WP_001170622.1 or SEEE5518_RS32770 or SEEE5518_RS28535 or SEEE5518_RS30815).
- 2-Deoxy-D-gluconate + Nicotinamide adenine dinucleotide <-> 3-Dehydro-2-deoxy-D-gluconate + proton + Nicotinamide adenine dinucleotide - reduced in the cytosol. 2-deoxy-D-gluconate 3-dehydrogenase, encoded by SEEE5518_RS35625 or WP_000602485.1.
- D-ribose <-> D-ribulose in the cytosol. D ribose aldose ketose isomerase, encoded by SEEE5518_RS34475.
- L-Galactono-1,4-lactone + O2 <-> L-ascorbate + Hydrogen peroxide + proton in the cytosol. L-Galactono-1,4-lactone:oxygen 3-oxidoreductase, encoded by WP_000853982.1.
- D-gluconate + Nicotinamide adenine dinucleotide <-> 5-Dehydro-D-gluconate + proton + Nicotinamide adenine dinucleotide - reduced in the cytosol. D-Gluconate:NAD+ 5-oxidoreductase, encoded by WP_000998685.1 or WP_000125686.1.
- gamma-D-Galactonolactone + Water <-> D-Galactonate + proton in the cytosol. D-Galactono-1,4-lactone hydroxyacylhydrolase, encoded by WP_000560527.1.
- ATP + D-Galacturonate <-> ADP + D-Galacturonate 1-phosphate in the cytosol. ATP:D-galacturonate 1-phosphotransferase, encoded by WP_000132082.1.
- D-glucuronate <-> D-Fructuronate in the cytosol. glucuronate isomerase (D-glucuronate) (EC 5.3.1.12), encoded by WP_000190182.1 or SEEE5518_RS35025.
- D-Mannonate + Nicotinamide adenine dinucleotide <-> D-Fructuronate + proton + Nicotinamide adenine dinucleotide - reduced in the cytosol. Mannonate oxidoreductase (EC 1.1.1.57), encoded by (SEEE5518_RS35290 or WP_001181268.1 or SEEE5518_RS43730 or SEEE5518_RS35030) or (WP_000437138.1 or WP_000379526.1).
- D-Galacturonate <-> D-Tagaturonate in the cytosol. glucuronate isomerase (D-galacturonate) (EC 5.3.1.12), encoded by WP_000190182.1 or SEEE5518_RS35025.
- 3-keto-L-gulonate-6-phosphate + proton -> Carbon dioxide + L-Xylulose 5-phosphate in the cytosol. 3-keto-L-gulonate 6-phosphate decarboxylase (EC 4.1.1.85), encoded by SEEE5518_RS38230.
- L-Ribulose 5-phosphate <-> L-Xylulose 5-phosphate in the cytosol. L-ribulose-5-phosphate 3-epimerase (EC 5.1.3.22, 5.-.-.-), encoded by 984228.3.1858_38.peg or 984228.3.2088_38.peg or 984228.3.3033_37.peg or 984228.3.4344_38.peg.
- D-Mannonate -> 2-Dehydro-3-deoxy-D-gluconate + Water in the cytosol. D-mannonate hydrolyase (EC 4.2.1.8), encoded by SEEE5518_RS35035 or WP_000815479.1.
- ATP + D-ribulose 5-phosphate(2-) <-> ADP + proton + D-Ribulose 1,5-bisphosphate in the cytosol. ATP:D-ribulose-5-phosphate 1-phosphotransferase (EC 2.7.1.19), encoded by WP_001274690.1 or SEEE5518_RS42340.
- L-Ribulose 5-phosphate <-> D-xylulose 5-phosphate(2-) in the cytosol. L-ribulose-phosphate 4-epimerase (EC 5.1.3.4), encoded by WP_000893174.1 or SEEE5518_RS26055 or WP_000888705.1 or WP_001170769.1.
- ATP + L-xylulose <-> ADP + proton + L-Xylulose 1-phosphate in the cytosol. Rhamnulokinase (EC 2.7.1.5), encoded by SEEE5518_RS32890 or WP_000143967.1.
- Undecaprenyl phosphate + UDP-D-galactose(2-) <-> alpha-D-Galactosyl-diphosphoundecaprenol + UMP in the cytosol. UDP galactose:undecaprenyl-phosphate galactose phosphotransferase, encoded by WP_000368707.1 or SEEE5518_RS28650.
- UDPglucose <-> Water + UDP-4-dehydro-6-deoxy-D-glucose in the cytosol. UDP-glucose 4,6-hydro-lyase (UDP-4-dehydro-6-deoxy-D-glucose-forming), encoded by SEEE5518_RS35035 or WP_000815479.1.
- Water + 2 Nicotinamide adenine dinucleotide + UDPglucose <-> 3 proton + 2 Nicotinamide adenine dinucleotide - reduced + UDP-D-glucuronate in the cytosol. UDPglucoseNAD+ oxidoreductase (EC 1.1.1.22), encoded by SEEE5518_RS28660 or WP_000704825.1.
- aldehydo-D-xylose <-> D-xylulose in the cytosol. xylose isomerase (EC 5.3.1.5), encoded by (WP_001149563.1 or SEEE5518_RS45150) or (SEEE5518_RS39015 or WP_000790036.1).
- 3-dehydro-L-gulonate + Nicotinamide adenine dinucleotide phosphate <-> (4R,5S)-4,5,6-trihydroxy-2,3-dioxohexanoate + proton + Nicotinamide adenine dinucleotide phosphate - reduced in the cytosol. 3-Dehydro-L-gulonate:NAD+ 2-oxidoreductase (EC 1.1.1.130), encoded by SEEE5518_RS45185 or SEEE5518_RS45185.
- (4R,5S)-4,5,6-trihydroxy-2,3-dioxohexanoate + proton + Nicotinamide adenine dinucleotide - reduced -> 3-dehydro-L-gulonate + Nicotinamide adenine dinucleotide in the cytosol. 2,3 dioxo-L-gulonate reductase (EC 1.1.1.-), encoded by SEEE5518_RS45185 or SEEE5518_RS45185.

Genes: WP_001198739.1, SEEE5518_RS45185, SEEE5518_RS43490, SEEE5518_RS35620, SEEE5518_RS42110, SEEE5518_RS37010, WP_000151703.1, SEEE5518_RS26050, SEEE5518_RS28640, WP_001170622.1, SEEE5518_RS32770, SEEE5518_RS28535, SEEE5518_RS30815, SEEE5518_RS44890, SEEE5518_RS35625, WP_000602485.1, SEEE5518_RS34475, WP_000853982.1, WP_000998685.1, WP_000125686.1, WP_000560527.1, WP_000132082.1, WP_000190182.1, SEEE5518_RS35025, SEEE5518_RS38230, WP_000009264.1, SEEE5518_RS28800, SEEE5518_RS35290, WP_001181268.1, SEEE5518_RS43730, SEEE5518_RS35030, WP_000437138.1, WP_000379526.1, SEEE5518_RS35035, WP_000815479.1, WP_001274690.1, SEEE5518_RS42340, 984228.3.1858_38.peg, 984228.3.2088_38.peg, 984228.3.3033_37.peg, 984228.3.4344_38.peg, WP_000893174.1, SEEE5518_RS26055, WP_000888705.1, WP_001170769.1, SEEE5518_RS32890, WP_000143967.1, WP_000368707.1, SEEE5518_RS28650, SEEE5518_RS28660, WP_000704825.1, WP_001149563.1, SEEE5518_RS45150, SEEE5518_RS39015, WP_000790036.1